mycolyl-arabinogalactan-peptidoglycan complex biosynthesis in an organism or community that the file does not name
Subsystem of Scybalousia_sp900543675_corn_gapFilled_adapted (ParkinsonLab/Chicken_microbiome), a genome-scale metabolic model of an organism or community that the file does not name. It holds 4 reactions and 3 genes.
The model file names no subsystems; reactions are grouped by the subsystem or pathway that their identifiers have in BiGG, VMH, KEGG or MetaCyc, so a group may be only a fragment of its pathway.

- UDP-glucose <-> UDP-galactose in the cytosol. UDPglucose 4-epimerase (EC 5.1.3.2), encoded by k141_490_2062_3057.
- UDP-galactose <-> UDP-D-galacto-1,4-furanose in the cytosol. UDP-D-galactopyranose furanomutase (EC 5.4.99.9), encoded by k141_131_367_1425.
- UDP-N-acetylglucosamine <-> UDP-N-acetyl-D-galactosamine in the cytosol. UDP-N-acetyl-D-glucosamine 4-epimerase (EC 5.1.3.7), encoded by k141_490_2062_3051.
- dTDPglucose <-> dTDP-galactose in the cytosol. dTDPglucose 4-epimerase (EC 5.1.3.2), encoded by k141_490_2062_3057.